One subsystem of bin_48 (msysbio/microbetag), a genome-scale metabolic model of an organism or community that the file does not name: 28 reactions and 18 genes.
The model file names no subsystems; reactions are grouped by the subsystem or pathway that their identifiers have in BiGG, VMH, KEGG or MetaCyc, so a group may be only a fragment of its pathway.

1. (3R)-3-Hydroxybutanoyl-[acyl-carrier-protein] hydro-lyase, EC 2.3.1.85, 2.3.1.86, 4.2.1.58
   (R)-3-Hydroxyoctanoyl-[acyl-carrier protein] <-> (2E)-Octenoyl-[acp] + H2O  (cytosol)
   Genes: bin_48.peg.896 or bin_48.peg.2667

2. (3R)-3-Hydroxybutanoyl-[acyl-carrier-protein] hydro-lyase, EC 4.2.1.58
   (R)-3-Hydroxybutanoyl-[acyl-carrier protein] <-> But-2-enoyl-[acyl-carrier protein] + H2O  (cytosol)
   Genes: bin_48.peg.896 or bin_48.peg.2667

3. (3R)-3-Hydroxypalmitoyl-[acyl-carrier-protein] hydro-lyase, EC 2.3.1.85, 2.3.1.86, 4.2.1.59
   HMA <-> (2E)-Tetradecenoyl-[acp] + H2O  (cytosol)
   Genes: bin_48.peg.2667

4. [Acyl-carrier-protein] acetyltransferase
   hexadecanoyl-acp + CoA + H+ <-> Palmitoyl-CoA + ACP  (cytosol)
   Genes: bin_48.peg.284

5. Malonyl-CoA:[acyl-carrier-protein] S-malonyltransferase, EC 2.3.1.39, 2.3.1.85, 2.3.1.86
   H+ + Malonyl-CoA + ACP <-> CoA + Malonyl-acyl-carrierprotein-  (cytosol)
   Genes: bin_48.peg.3465 or bin_48.peg.277 or bin_48.peg.641 or bin_48.peg.3590 or bin_48.peg.284

6. butyryl-[acyl-carrier protein]:malonyl-[acyl-carrier-protein] C-acyltransferase (decarboxylating), EC 2.3.1.179, 2.3.1.180, 2.3.1.41
   Butyryl-ACP + Malonyl-acyl-carrierprotein- -> 3-Oxohexanoyl-[acp] + CO2 + ACP  (cytosol)
   Genes: bin_48.peg.3594 or bin_48.peg.3593 or bin_48.peg.2668 or bin_48.peg.276

7. (3R)-3-Hydroxyhexanoyl-[acyl-carrier-protein]:NADP+ oxidoreductase, EC 1.1.1.100, 2.3.1.85, 2.3.1.86
   D-3-Hydroxyhexanoyl-[acp] + NADP <-> NADPH + 3-Oxohexanoyl-[acp]  (cytosol)
   Genes: bin_48.peg.279

8. acetyl-CoA:[acyl-carrier-protein] S-acetyltransferase, EC 2.3.1.179, 2.3.1.180, 2.3.1.38
   Acetyl-CoA + ACP <-> CoA + Acetyl-ACP  (cytosol)
   Genes: bin_48.peg.3465 or bin_48.peg.277 or bin_48.peg.641 or bin_48.peg.3590

9. Acyl-[acyl-carrier-protein]:malonyl-[acyl-carrier-protein] C-acyltransferase (decarboxylating), EC 2.3.1.179, 2.3.1.180, 2.3.1.41
   Acetyl-ACP + Malonyl-acyl-carrierprotein- -> CO2 + Acetoacetyl-ACP + ACP  (cytosol)
   Genes: bin_48.peg.3594 or bin_48.peg.3593 or bin_48.peg.2668 or bin_48.peg.276

10. (3R)-3-Hydroxybutanoyl-[acyl-carrier protein]:NADP+ oxidoreductase, EC 1.1.1.100, 2.3.1.85, 2.3.1.86
   NADP + (R)-3-Hydroxybutanoyl-[acyl-carrier protein] <-> NADPH + Acetoacetyl-ACP  (cytosol)
   Genes: bin_48.peg.279

11. hexanoyl-[acyl-carrier protein]:malonyl-[acyl-carrier-protein] C-acyltransferase (decarboxylating), EC 2.3.1.179, 2.3.1.180, 2.3.1.41
   Hexanoyl-ACP + H+ + Malonyl-acyl-carrierprotein- -> 3-oxooctanoyl-acp + CO2 + ACP  (cytosol)
   Genes: bin_48.peg.3594 or bin_48.peg.3593 or bin_48.peg.2668 or bin_48.peg.276

12. (3R)-3-Hydroxyoctanoyl-[acyl-carrier-protein]:NADP+ oxidoreductase, EC 1.1.1.100, 2.3.1.85, 2.3.1.86
   NADP + (R)-3-Hydroxyoctanoyl-[acyl-carrier protein] <-> NADPH + H+ + 3-oxooctanoyl-acp  (cytosol)
   Genes: bin_48.peg.279

13. FabH, EC 2.3.1.180
   Acetyl-CoA + Malonyl-acyl-carrierprotein- -> Acetoacetyl-ACP + CoA + CO2  (cytosol)
   Genes: bin_48.peg.285

14. Decanoyl-[acyl-carrier protein]:malonyl-[acyl-carrier-protein] C-acyltransferase (decarboxylating), EC 2.3.1.179, 2.3.1.180, 2.3.1.41
   Decanoyl-ACP + Malonyl-acyl-carrierprotein- -> 3-oxododecanoyl-acp + CO2 + ACP  (cytosol)
   Genes: bin_48.peg.3594 or bin_48.peg.3593 or bin_48.peg.2668 or bin_48.peg.276

15. (3R)-3-Hydroxydodecanoyl-[acyl-carrier-protein]:NADP+ oxidoreductase, EC 1.1.1.100, 2.3.1.85, 2.3.1.86
   D-3-Hydroxydodecanoyl-[acp] + NADP <-> NADPH + 3-oxododecanoyl-acp  (cytosol)
   Genes: bin_48.peg.279

16. dodecanoyl-[acyl-carrier-protein]:malonyl-[acyl-carrier-protein] C-acyltransferase (decarboxylating), EC 2.3.1.179, 2.3.1.180, 2.3.1.41
   Dodecanoyl-ACP + Malonyl-acyl-carrierprotein- -> 3-oxotetradecanoyl-acp + CO2 + ACP  (cytosol)
   Genes: bin_48.peg.3594 or bin_48.peg.3593 or bin_48.peg.2668 or bin_48.peg.276

17. (3R)-3-Hydroxytetradecanoyl-[acyl-carrier-protein]:NADP+ oxidoreductase, EC 1.1.1.100, 2.3.1.85, 2.3.1.86
   NADP + HMA <-> NADPH + 3-oxotetradecanoyl-acp  (cytosol)
   Genes: bin_48.peg.279

18. Tetradecanoyl-[acyl-carrier protein]:malonyl-[acyl-carrier-protein] C-acyltransferase (decarboxylating), EC 2.3.1.179, 2.3.1.180, 2.3.1.41
   Myristoyl-ACP + Malonyl-acyl-carrierprotein- -> CO2 + 3-oxohexadecanoyl-acp + ACP  (cytosol)
   Genes: bin_48.peg.3594 or bin_48.peg.3593 or bin_48.peg.2668 or bin_48.peg.276

19. (3R)-3-Hydroxypalmitoyl-[acyl-carrier-protein]:NADP+ oxidoreductase, EC 1.1.1.100, 2.3.1.85, 2.3.1.86
   R-3-hydroxypalmitoyl-acyl-carrierprotein- + NADP <-> 3-oxohexadecanoyl-acp + NADPH  (cytosol)
   Genes: bin_48.peg.279

20. Octanoyl-[acyl-carrier protein]:malonyl-[acyl-carrier-protein] C-acyltransferase (decarboxylating), EC 2.3.1.179, 2.3.1.180, 2.3.1.41
   Octanoyl-ACP + Malonyl-acyl-carrierprotein- -> CO2 + 3-oxodecanoyl-acp + ACP  (cytosol)
   Genes: bin_48.peg.3594 or bin_48.peg.3593 or bin_48.peg.2668 or bin_48.peg.276

21. (3R)-3-Hydroxydecanoyl-[acyl-carrier-protein]:NADP+ oxidoreductase, EC 1.1.1.100, 2.3.1.85, 2.3.1.86
   (R)-3-Hydroxydecanoyl-[acyl-carrier protein] + NADP <-> 3-oxodecanoyl-acp + NADPH + H+  (cytosol)
   Genes: bin_48.peg.279

22. (3R)-3-Hydroxybutanoyl-[acyl-carrier-protein] hydro-lyase, EC 2.3.1.85, 2.3.1.86, 4.2.1.58
   D-3-Hydroxyhexanoyl-[acp] <-> (2E)-Hexenoyl-[acp] + H2O  (cytosol)
   Genes: bin_48.peg.896 or bin_48.peg.2667

23. Palmitate:CoA ligase (AMP-forming), EC 6.2.1.3
   ATP + CoA + Palmitate -> PPi + AMP + H+ + Palmitoyl-CoA  (cytosol)
   Genes: bin_48.peg.200 or bin_48.peg.3652 or bin_48.peg.3466

24. (3R)-3-Hydroxybutanoyl-[acyl-carrier-protein] hydro-lyase, EC 2.3.1.85, 2.3.1.86, 4.2.1.58
   D-3-Hydroxydodecanoyl-[acp] <-> (2E)-Dodecenoyl-[acp] + H2O  (cytosol)
   Genes: bin_48.peg.896 or bin_48.peg.2667

25. Acetyl-CoA:carbon-dioxide ligase (ADP-forming), EC 6.4.1.2
   ATP + Acetyl-CoA + H2CO3 -> ADP + Phosphate + H+ + Malonyl-CoA  (cytosol)
   Genes: bin_48.peg.1880 or bin_48.peg.890

26. (3R)-3-Hydroxypalmitoyl-[acyl-carrier-protein] hydro-lyase, EC 2.3.1.85, 2.3.1.86, 4.2.1.61
   R-3-hydroxypalmitoyl-acyl-carrierprotein- <-> (2E)-Hexadecenoyl-[acp] + H2O  (cytosol)
   Genes: bin_48.peg.2667 or bin_48.peg.896

27. (3R)-3-Hydroxybutanoyl-[acyl-carrier-protein] hydro-lyase, EC 2.3.1.85, 2.3.1.86, 4.2.1.58
   (R)-3-Hydroxydecanoyl-[acyl-carrier protein] <-> (2E)-Decenoyl-[acp] + H2O + H+  (cytosol)
   Genes: bin_48.peg.2667

28. decenoyl-[acyl-carrier-protein] delta2-trans-delta3-cis-isomerase, EC 5.3.3.14
   (2E)-Decenoyl-[acp] <-> cis-3-Decenoyl-[acyl-carrier protein]  (cytosol)
   Genes: bin_48.peg.2667 or bin_48.peg.2667

Genes: bin_48.peg.896, bin_48.peg.2667, bin_48.peg.3594, bin_48.peg.3593, bin_48.peg.2668, bin_48.peg.276, bin_48.peg.285, bin_48.peg.284, bin_48.peg.279, bin_48.peg.3465, bin_48.peg.277, bin_48.peg.641, bin_48.peg.3590, bin_48.peg.200, bin_48.peg.3652, bin_48.peg.3466, bin_48.peg.1880, bin_48.peg.890

Subsystem: Fatty acid biosynthesis